NT5045 (franciscozorrilla/melanie_screen_GEMs): Threonine and Lysine Metabolism
Organism: an organism or community that the file does not name
12 reactions and 11 genes.
The model file names no subsystems; reactions are grouped by the subsystem or pathway that their identifiers have in BiGG, VMH, KEGG or MetaCyc, so a group may be only a fragment of its pathway.

1. Aspartate kinase, EC 2.7.2.4
   L-Aspartate + ATP <=> 4-Phospho-L-aspartate + ADP  (cytosol)
   Genes: NZ_NNSR01000039_1_3

2. L-allo-threonine dehydrogenase, EC 1.1.1.381
   L-Allo-threonine + NADP+ <=> L-2-Amino-3-oxobutanoate + H+ + NADPH  (cytosol)
   Genes: NZ_NNSR01000046_1_16

3. Homoserine dehydrogenase (NADPH), EC 1.1.1.3
   L-Homoserine + NADP+ <=> L-Aspartate 4-semialdehyde + H+ + NADPH  (cytosol)
   Genes: NZ_NNSR01000039_1_4

4. Dihydrodipicolinate synthase
   L-Aspartate 4-semialdehyde + Pyruvate => 2,3-Dihydrodipicolinate + H+ + 2 H2O  (cytosol)
   Genes: NZ_NNSR01000026_1_67

5. Dihydrodipicolinate reductase (NADPH), EC 1.3.1.26
   2,3-Dihydrodipicolinate + H+ + NADPH => NADP+ + 2,3,4,5-Tetrahydrodipicolinate  (cytosol)
   Genes: NZ_NNSR01000026_1_68

6. Tetrahydrodipicolinate succinylase, EC 2.3.1.117
   H2O + Succinyl-CoA + 2,3,4,5-Tetrahydrodipicolinate => CoA + N-Succinyl-2-L-amino-6-oxoheptanedioate  (cytosol)

7. Succinyldiaminopimelate transaminase, EC 2.6.1.17
   2-Oxoglutarate + N-Succinyl-LL-2,6-diaminoheptanedioate <=> L-Glutamate + N-Succinyl-2-L-amino-6-oxoheptanedioate  (cytosol)
   Genes: NZ_NNSR01000023_1_18

8. Succinyl-diaminopimelate desuccinylase, EC 3.5.1.18
   H2O + N-Succinyl-LL-2,6-diaminoheptanedioate => LL-2,6-Diaminoheptanedioate + Succinate  (cytosol)
   Genes: NZ_NNSR01000069_1_121

9. Diaminopimelate epimerase, EC 5.1.1.7
   LL-2,6-Diaminoheptanedioate <=> Meso-2,6-Diaminoheptanedioate  (cytosol)

10. Diaminopimelate decarboxylase, EC 4.1.1.20
   Meso-2,6-Diaminoheptanedioate + H+ => CO2 + L-Lysine  (cytosol)
   Genes: NZ_NNSR01000046_1_4 or NZ_NNSR01000072_1_146

11. Lysine decarboxylase, EC 4.1.1.18
   H+ + L-Lysine => 1,5-Diaminopentane + CO2  (cytosol)
   Genes: NZ_NNSR01000026_1_86

12. Threonine synthase, EC 4.2.3.1
   H2O + O-Phospho-L-homoserine => Phosphate + L-Threonine  (cytosol)
   Genes: NZ_NNSR01000072_1_139

Genes: NZ_NNSR01000039_1_3, NZ_NNSR01000046_1_16, NZ_NNSR01000046_1_4, NZ_NNSR01000072_1_146, NZ_NNSR01000026_1_68, NZ_NNSR01000026_1_67, NZ_NNSR01000039_1_4, NZ_NNSR01000026_1_86, NZ_NNSR01000069_1_121, NZ_NNSR01000023_1_18, NZ_NNSR01000072_1_139